Reactions with no subsystem in Escherichia coli str. K-12 substr. MG1655 (part 4 of 9)
Subsystem of eciML1515_PRESTO (HanhanXioyoge/ECOMAP), a genome-scale metabolic model of Escherichia coli str. K-12 substr. MG1655. It holds 2435 reactions and 492 genes.

- 2-hydroxyethyldisulfide + 2 Reduced glutathione + 0.845818 prot_Q46845 -> Oxidized glutathione + 2 Mercaptoethanol in the cytosol. 2-hydroxyethyldisulfide reductase, encoded by yghU.
- 2-hydroxyethyldisulfide + 2 Reduced glutathione + 0.347431 prot_P77526 -> Oxidized glutathione + 2 Mercaptoethanol in the cytosol. 2-hydroxyethyldisulfide reductase, encoded by yfcG.
- Glutaredoxin (oxidized) + 2 Reduced glutathione + 0.000169097 prot_P0AC59 -> Glutaredoxin (reduced) + Oxidized glutathione in the cytosol. Glutaredoxin reductase (EC 1.8.4.2), encoded by grxB.
- Glutaredoxin (reduced) + 3'-Phosphoadenylyl sulfate + 0.254126 prot_P17854 + 0.082998 prot_P0AC62 -> Glutaredoxin (oxidized) + 2 H+ + Adenosine 3',5'-bisphosphate + Sulfite in the cytosol. Phosphoadenylyl-sulfate reductase (glutaredoxin) (EC 1.8.4.8), encoded by grxC and cysH.
- Glutaredoxin (oxidized) + 2 Reduced glutathione + 0.0139454 prot_P0AC62 -> Glutaredoxin (reduced) + Oxidized glutathione in the cytosol. Glutaredoxin reductase (EC 1.8.4.2), encoded by grxC.
- Glutaredoxin (reduced) + 3'-Phosphoadenylyl sulfate + 0.0879758 prot_P68688 + 0.254126 prot_P17854 -> Glutaredoxin (oxidized) + 2 H+ + Adenosine 3',5'-bisphosphate + Sulfite in the cytosol. Phosphoadenylyl-sulfate reductase (glutaredoxin) (EC 1.8.4.8), encoded by grxA and cysH.
- Glutaredoxin (oxidized) + 2 Reduced glutathione + 0.000178875 prot_P0AC69 -> Glutaredoxin (reduced) + Oxidized glutathione in the cytosol. Glutaredoxin reductase (EC 1.8.4.2), encoded by grxD.
- Glutaredoxin (reduced) + 3'-Phosphoadenylyl sulfate + 0.221189 prot_P0AC59 + 0.254126 prot_P17854 -> Glutaredoxin (oxidized) + 2 H+ + Adenosine 3',5'-bisphosphate + Sulfite in the cytosol. Phosphoadenylyl-sulfate reductase (glutaredoxin) (EC 1.8.4.8), encoded by grxB and cysH.
- Glutaredoxin (oxidized) + 2 Reduced glutathione + 0.0233937 prot_P68688 -> Glutaredoxin (reduced) + Oxidized glutathione in the cytosol. Glutaredoxin reductase (EC 1.8.4.2), encoded by grxA.
- Glutaredoxin (reduced) + 3'-Phosphoadenylyl sulfate + 0.116989 prot_P0AC69 + 0.254126 prot_P17854 -> Glutaredoxin (oxidized) + 2 H+ + Adenosine 3',5'-bisphosphate + Sulfite in the cytosol. Phosphoadenylyl-sulfate reductase (glutaredoxin) (EC 1.8.4.8), encoded by grxD and cysH.
- ADP + Glutaredoxin (reduced) + 0.524332 prot_P0AC59 + 1.73297 prot_P39452 + 0.784733 prot_P37146 -> DADP + Glutaredoxin (oxidized) + H2O in the cytosol. Ribonucleoside-diphosphate reductase (ADP) (glutaredoxin), encoded by nrdE and nrdF and grxB.
- ADP + Glutaredoxin (reduced) + 1.73297 prot_P39452 + 0.784733 prot_P37146 + 0.196748 prot_P0AC62 -> DADP + Glutaredoxin (oxidized) + H2O in the cytosol. Ribonucleoside-diphosphate reductase (ADP) (glutaredoxin), encoded by nrdE and nrdF and grxC.
- ADP + Glutaredoxin (reduced) + 0.208549 prot_P68688 + 1.73297 prot_P39452 + 0.784733 prot_P37146 -> DADP + Glutaredoxin (oxidized) + H2O in the cytosol. Ribonucleoside-diphosphate reductase (ADP) (glutaredoxin), encoded by grxA and nrdE and nrdF.
- ADP + Glutaredoxin (reduced) + 0.277326 prot_P0AC69 + 1.73297 prot_P39452 + 0.784733 prot_P37146 -> DADP + Glutaredoxin (oxidized) + H2O in the cytosol. Ribonucleoside-diphosphate reductase (ADP) (glutaredoxin), encoded by nrdE and nrdF and grxD.
- GDP + Glutaredoxin (reduced) + 0.208549 prot_P68688 + 1.73297 prot_P39452 + 0.784733 prot_P37146 -> DGDP + Glutaredoxin (oxidized) + H2O in the cytosol. Ribonucleoside-diphosphate reductase (GDP) (glutaredoxin), encoded by grxA and nrdE and nrdF.
- GDP + Glutaredoxin (reduced) + 0.524332 prot_P0AC59 + 1.73297 prot_P39452 + 0.784733 prot_P37146 -> DGDP + Glutaredoxin (oxidized) + H2O in the cytosol. Ribonucleoside-diphosphate reductase (GDP) (glutaredoxin), encoded by nrdE and nrdF and grxB.
- GDP + Glutaredoxin (reduced) + 0.277326 prot_P0AC69 + 1.73297 prot_P39452 + 0.784733 prot_P37146 -> DGDP + Glutaredoxin (oxidized) + H2O in the cytosol. Ribonucleoside-diphosphate reductase (GDP) (glutaredoxin), encoded by nrdE and nrdF and grxD.
- GDP + Glutaredoxin (reduced) + 1.73297 prot_P39452 + 0.784733 prot_P37146 + 0.196748 prot_P0AC62 -> DGDP + Glutaredoxin (oxidized) + H2O in the cytosol. Ribonucleoside-diphosphate reductase (GDP) (glutaredoxin), encoded by nrdE and nrdF and grxC.
- CDP + Glutaredoxin (reduced) + 0.208549 prot_P68688 + 1.73297 prot_P39452 + 0.784733 prot_P37146 -> DCDP + Glutaredoxin (oxidized) + H2O in the cytosol. Ribonucleoside-diphosphate reductase (CDP) (glutaredoxin), encoded by grxA and nrdE and nrdF.
- CDP + Glutaredoxin (reduced) + 1.73297 prot_P39452 + 0.784733 prot_P37146 + 0.196748 prot_P0AC62 -> DCDP + Glutaredoxin (oxidized) + H2O in the cytosol. Ribonucleoside-diphosphate reductase (CDP) (glutaredoxin), encoded by nrdE and nrdF and grxC.
- CDP + Glutaredoxin (reduced) + 0.524332 prot_P0AC59 + 1.73297 prot_P39452 + 0.784733 prot_P37146 -> DCDP + Glutaredoxin (oxidized) + H2O in the cytosol. Ribonucleoside-diphosphate reductase (CDP) (glutaredoxin), encoded by nrdE and nrdF and grxB.
- CDP + Glutaredoxin (reduced) + 0.277326 prot_P0AC69 + 1.73297 prot_P39452 + 0.784733 prot_P37146 -> DCDP + Glutaredoxin (oxidized) + H2O in the cytosol. Ribonucleoside-diphosphate reductase (CDP) (glutaredoxin), encoded by nrdE and nrdF and grxD.
- Glutaredoxin (reduced) + UDP + 0.208549 prot_P68688 + 1.73297 prot_P39452 + 0.784733 prot_P37146 -> DUDP + Glutaredoxin (oxidized) + H2O in the cytosol. Ribonucleoside-diphosphate reductase (UDP) (glutaredoxin), encoded by grxA and nrdE and nrdF.
- Glutaredoxin (reduced) + UDP + 1.73297 prot_P39452 + 0.784733 prot_P37146 + 0.196748 prot_P0AC62 -> DUDP + Glutaredoxin (oxidized) + H2O in the cytosol. Ribonucleoside-diphosphate reductase (UDP) (glutaredoxin), encoded by nrdE and nrdF and grxC.
- Glutaredoxin (reduced) + UDP + 0.277326 prot_P0AC69 + 1.73297 prot_P39452 + 0.784733 prot_P37146 -> DUDP + Glutaredoxin (oxidized) + H2O in the cytosol. Ribonucleoside-diphosphate reductase (UDP) (glutaredoxin), encoded by nrdE and nrdF and grxD.
- Glutaredoxin (reduced) + UDP + 0.524332 prot_P0AC59 + 1.73297 prot_P39452 + 0.784733 prot_P37146 -> DUDP + Glutaredoxin (oxidized) + H2O in the cytosol. Ribonucleoside-diphosphate reductase (UDP) (glutaredoxin), encoded by nrdE and nrdF and grxB.
- prot_pool -> prot_P25437 in the cytosol. usage_prot_P25437, no gene assigned.
- prot_pool -> prot_Q47537 in the cytosol. usage_prot_Q47537, no gene assigned.
- ATP [cytosol] + Butanesulfonate [periplasm] + H2O [cytosol] + 1.02306 prot_Q47537 [cytosol] + 1.68969 prot_Q47538 [cytosol] + 1.78016 prot_Q47539 [cytosol] -> ADP [cytosol] + Butanesulfonate [cytosol] + H+ [cytosol] + Phosphate [cytosol]. Butanesulfonate transport via ABC system (periplasm), encoded by tauB and tauA and tauC.
- ATP [cytosol] + H2O [cytosol] + Isethionic acid [periplasm] + 0.658204 prot_Q47537 [cytosol] + 1.08709 prot_Q47538 [cytosol] + 1.1453 prot_Q47539 [cytosol] -> ADP [cytosol] + H+ [cytosol] + Isethionic acid [cytosol] + Phosphate [cytosol]. Isethionate transport via ABC system (periplasm), encoded by tauA and tauB and tauC.
- prot_pool -> prot_Q47538 in the cytosol. usage_prot_Q47538, no gene assigned.
- prot_pool -> prot_Q47539 in the cytosol. usage_prot_Q47539, no gene assigned.
- prot_pool -> prot_P37610 in the cytosol. usage_prot_P37610, no gene assigned.
- prot_pool -> prot_P0ACB2 in the cytosol. usage_prot_P0ACB2, no gene assigned.
- prot_pool -> prot_P0AD70 in the cytosol. usage_prot_P0AD70, no gene assigned.
- prot_pool -> prot_P0A6J8 in the cytosol. usage_prot_P0A6J8, no gene assigned.
- prot_pool -> prot_P00634 in the cytosol. usage_prot_P00634, no gene assigned.
- prot_pool -> prot_P0A9L8 in the cytosol. usage_prot_P0A9L8, no gene assigned.
- prot_pool -> prot_P0A6E1 in the cytosol. usage_prot_P0A6E1, no gene assigned.
- ATP + Shikimate + 0.088662 prot_P0A6E1 -> ADP + H+ + Shikimate 5-phosphate in the cytosol. Shikimate kinase (EC 2.7.1.71), encoded by aroL.
- prot_pool -> prot_P23917 in the cytosol. usage_prot_P23917, no gene assigned.
- prot_pool -> prot_P0AD99 in the cytosol. usage_prot_P0AD99, no gene assigned.
- prot_pool -> prot_P0AAE2 in the cytosol. usage_prot_P0AAE2, no gene assigned.
- prot_pool -> prot_P21517 in the cytosol. usage_prot_P21517, no gene assigned.
- prot_pool -> prot_P21515 in the cytosol. usage_prot_P21515, no gene assigned.
- prot_pool -> prot_P25539 in the cytosol. usage_prot_P25539, no gene assigned.
- prot_pool -> prot_P61714 in the cytosol. usage_prot_P61714, no gene assigned.
- prot_pool -> prot_P0AGG0 in the cytosol. usage_prot_P0AGG0, no gene assigned.
- prot_pool -> prot_P18200 in the cytosol. usage_prot_P18200, no gene assigned.
- H2O + Phosphatidylglycerophosphate (didodecanoyl, n-C12:0) + 0.224745 prot_P18200 -> Phosphatidylglycerol (didodecanoyl, n-C12:0) + Phosphate in the cytosol. Phosphatidylglycerol phosphate phosphatase (n-C14:0) (EC 3.1.3.27), encoded by pgpA.
- H2O + Phosphatidylglycerophosphate (ditetradecanoyl, n-C14:0) + 0.224745 prot_P18200 -> Phosphatidylglycerol (ditetradecanoyl, n-C14:0) + Phosphate in the cytosol. Phosphatidylglycerol phosphate phosphatase (n-C14:0), encoded by pgpA.
- H2O + Phosphatidylglycerophosphate (ditetradec-7-enoyl, n-C14:1) + 0.224745 prot_P18200 -> Phosphatidylglycerol (ditetradec-7-enoyl, n-C14:1) + Phosphate in the cytosol. Phosphatidylglycerol phosphate phosphatase (n-C14:1), encoded by pgpA.
- H2O + Phosphatidylglycerophosphate (dihexadecanoyl, n-C16:0) + 0.224745 prot_P18200 -> Phosphatidylglycerol (dihexadecanoyl, n-C16:0) + Phosphate in the cytosol. Phosphatidylglycerol phosphate phosphatase (n-C16:0) (EC 3.1.3.27), encoded by pgpA.
- H2O + Phosphatidylglycerophosphate (dihexadec-9-enoyl, n-C16:1) + 0.224745 prot_P18200 -> Phosphatidylglycerol (dihexadec-9-enoyl, n-C16:1) + Phosphate in the cytosol. Phosphatidylglycerol phosphate phosphatase (n-C16:1) (EC 3.1.3.27), encoded by pgpA.
- H2O + Phosphatidylglycerophosphate (dioctadecanoyl, n-C18:0) + 0.224745 prot_P18200 -> Phosphatidylglycerol (dioctadecanoyl, n-C18:0) + Phosphate in the cytosol. Phosphatidylglycerol phosphate phosphatase (n-C18:0) (EC 3.1.3.27), encoded by pgpA.
- H2O + Phosphatidylglycerophosphate (dioctadec-11-enoyl, n-C18:1) + 0.224745 prot_P18200 -> Phosphatidylglycerol (dioctadec-11-enoyl, n-C18:1) + Phosphate in the cytosol. Phosphatidylglycerol phosphate phosphatase (n-C18:1) (EC 3.1.3.27), encoded by pgpA.
- prot_pool -> prot_P77488 in the cytosol. usage_prot_P77488, no gene assigned.
- prot_pool -> prot_P22939 in the cytosol. usage_prot_P22939, no gene assigned.
- prot_pool -> prot_P77718 in the cytosol. usage_prot_P77718, no gene assigned.
- prot_pool -> prot_P0A9J4 in the cytosol. usage_prot_P0A9J4, no gene assigned.
- 2-Dehydropantoate + H+ + Nicotinamide adenine dinucleotide phosphate - reduced + 0.376344 prot_P0A9J4 -> Nicotinamide adenine dinucleotide phosphate + (R)-Pantoate in the cytosol. 2-dehydropantoate 2-reductase (EC 1.1.1.169), encoded by panE.
- prot_pool -> prot_P0AEA5 in the cytosol. usage_prot_P0AEA5, no gene assigned.
- prot_pool -> prot_P0ABJ6 in the cytosol. usage_prot_P0ABJ6, no gene assigned.
- prot_pool -> prot_P0ABJ3 in the cytosol. usage_prot_P0ABJ3, no gene assigned.
- prot_pool -> prot_P0ABI8 in the cytosol. usage_prot_P0ABI8, no gene assigned.
- prot_pool -> prot_P0ABJ1 in the cytosol. usage_prot_P0ABJ1, no gene assigned.
- prot_pool -> prot_P0AE16 in the cytosol. usage_prot_P0AE16, no gene assigned.
- prot_pool -> prot_P77756 in the cytosol. usage_prot_P77756, no gene assigned.
- prot_pool -> prot_P46891 in the cytosol. usage_prot_P46891, no gene assigned.
- 2 Deoxy D glucose 6 phosphate + H2O + 0.6748 prot_P46891 -> 2 Deoxy D glucose + Phosphate in the cytosol. 2 deoxyglucose 6 phosphatase (EC 3.1.3.68), encoded by cof.
- 2-Methyl-4-amino-5-hydroxymethylpyrimidine diphosphate + H2O + 0.785791 prot_P46891 -> 4-Amino-2-methyl-5-phosphomethylpyrimidine + H+ + Phosphate in the cytosol. 2-Methyl-4-amino-5-hydroxymethylpyrimidine diphosphatase, encoded by cof.
- FMN + H2O + 0.897488 prot_P46891 -> Phosphate + Riboflavin in the cytosol. Acid phosphatase (FMN) (EC 3.1.3.102, 3.1.3.2), encoded by cof.
- H+ + Nicotinamide adenine dinucleotide phosphate - reduced + Riboflavin + 1.08798 prot_P0AEN1 -> Nicotinamide adenine dinucleotide phosphate + Reduced riboflavin in the cytosol. Flavin reductase (EC 1.5.1.41, 1.5.1.30), encoded by fre.
- H+ + Nicotinamide adenine dinucleotide phosphate - reduced + Riboflavin + 0.866239 prot_P17846 + 1.79398 prot_P38038 -> Nicotinamide adenine dinucleotide phosphate + Reduced riboflavin in the cytosol. Flavin reductase (EC 1.5.1.41, 1.5.1.30), encoded by cysJ and cysI.
- H2O + Pyridoxal 5'-phosphate + 0.434865 prot_P46891 -> Phosphate + Pyridoxal in the cytosol. Pyridoxal 5-phosphate phosphatase (EC 3.1.3.74), encoded by cof.
- ATP + Pyridoxal + 3.72548 prot_P40191 -> ADP + H+ + Pyridoxal 5'-phosphate in the cytosol. Pyridoxal kinase (EC 2.7.1.35), encoded by pdxK.
- H2O + Pyridoxal 5'-phosphate + 0.589444 prot_P27848 -> Phosphate + Pyridoxal in the cytosol. Pyridoxal 5-phosphate phosphatase (EC 3.1.3.74), encoded by yigL.
- ATP + Pyridoxal + 3.78285 prot_P77150 -> ADP + H+ + Pyridoxal 5'-phosphate in the cytosol. Pyridoxal kinase (EC 2.7.1.35), encoded by pdxY.
- H2O + Pyridoxal 5'-phosphate + 0.432431 prot_P21829 -> Phosphate + Pyridoxal in the cytosol. Pyridoxal 5-phosphate phosphatase (EC 3.1.3.74), encoded by ybhA.
- H2O + Pyridoxal 5'-phosphate + 0.388932 prot_P0AF24 -> Phosphate + Pyridoxal in the cytosol. Pyridoxal 5-phosphate phosphatase (EC 3.1.3.74), encoded by umpH.
- prot_pool -> prot_P69681 in the cytosol. usage_prot_P69681, no gene assigned.
- prot_pool -> prot_P0AGG2 in the cytosol. usage_prot_P0AGG2, no gene assigned.
- prot_pool -> prot_P77791 in the cytosol. usage_prot_P77791, no gene assigned.
- prot_pool -> prot_P31224 in the cytosol. usage_prot_P31224, no gene assigned.
- prot_pool -> prot_P0AE06 in the cytosol. usage_prot_P0AE06, no gene assigned.
- prot_pool -> prot_P77338 in the cytosol. usage_prot_P77338, no gene assigned.
- prot_pool -> prot_P69503 in the cytosol. usage_prot_P69503, no gene assigned.
- prot_pool -> prot_P69441 in the cytosol. usage_prot_P69441, no gene assigned.
- ATP + GDP + 0.00314229 prot_P69441 -> ADP + GTP in the cytosol. Nucleoside-diphosphate kinase (ATP:GDP) (EC 2.7.4.6), encoded by adk.
- ADP + GTP + 0.132625 prot_P69441 -> ATP + GDP in the cytosol. Nucleoside-diphosphate kinase (ATP:GDP) (reversible) (EC 2.7.4.6), encoded by adk.
- ATP + UDP + 0.00314229 prot_P69441 -> ADP + UTP in the cytosol. Nucleoside-diphosphate kinase (ATP:UDP) (EC 2.7.4.6), encoded by adk.
- ADP + UTP + 0.00314229 prot_P69441 -> ATP + UDP in the cytosol. Nucleoside-diphosphate kinase (ATP:UDP) (reversible) (EC 2.7.4.6), encoded by adk.
- ADP + UTP + 0.00206009 prot_P0A763 -> ATP + UDP in the cytosol. Nucleoside-diphosphate kinase (ATP:UDP) (reversible) (EC 2.7.4.6), encoded by ndk.
- H2O + UTP + 0.088924 prot_P0AEY3 -> H+ + Diphosphate + UMP in the cytosol. Nucleoside triphosphate pyrophosphorylase (utp) (EC 3.6.1.8, 3.6.1.9), encoded by mazG.
- H2O + UTP + 0.0629094 prot_P25536 -> H+ + Diphosphate + UMP in the cytosol. Nucleoside triphosphate pyrophosphorylase (utp) (EC 3.6.1.8, 3.6.1.9), encoded by yhdE.
- ATP + CDP + 0.00314229 prot_P69441 -> ADP + CTP in the cytosol. Nucleoside-diphosphate kinase (ATP:CDP) (EC 2.7.4.6), encoded by adk.
- ADP + CTP + 0.0187567 prot_P0A763 -> ATP + CDP in the cytosol. Nucleoside-diphosphate kinase (ATP:CDP) (reversible) (EC 2.7.4.6), encoded by ndk.
- ATP + CDP + 0.00206009 prot_P0A763 -> ADP + CTP in the cytosol. Nucleoside-diphosphate kinase (ATP:CDP) (EC 2.7.4.6), encoded by ndk.
- ADP + CTP + 0.0286099 prot_P69441 -> ATP + CDP in the cytosol. Nucleoside-diphosphate kinase (ATP:CDP) (reversible) (EC 2.7.4.6), encoded by adk.
- CDP + Reduced thioredoxin + 1.84701 prot_P00452 + 0.937059 prot_P69924 + 0.254242 prot_P0AA25 -> DCDP + H2O + Oxidized thioredoxin in the cytosol. Ribonucleoside-diphosphate reductase (CDP) (EC 1.17.4.1), encoded by trxA and nrdA and nrdB.
- H+ + Nicotinamide adenine dinucleotide phosphate - reduced + Oxidized thioredoxin + 0.0801824 prot_P0A9P4 + 0.0273435 prot_P0AA25 -> Nicotinamide adenine dinucleotide phosphate + Reduced thioredoxin in the cytosol. Thioredoxin reductase (NADPH) (EC 1.8.1.9, 1.6.4.5), encoded by trxB and trxA.
- Fused thiol:disulfide interchange protein (oxidized) + Reduced thioredoxin + 1.20023 prot_P0AGG4 + 4.76813 prot_P36655 -> Fused thiol:disulfide interchange protein (reduced) + Oxidized thioredoxin in the cytosol. DsbD reductase, encoded by trxC and dsbD.
- H+ + Nicotinamide adenine dinucleotide phosphate - reduced + Oxidized thioredoxin + 0.0801824 prot_P0A9P4 + 0.0360234 prot_P0AGG4 -> Nicotinamide adenine dinucleotide phosphate + Reduced thioredoxin in the cytosol. Thioredoxin reductase (NADPH) (EC 1.8.1.9, 1.6.4.5), encoded by trxC and trxB.
- Fused thiol:disulfide interchange protein (oxidized) + Reduced thioredoxin + 0.911034 prot_P0AA25 + 4.76813 prot_P36655 -> Fused thiol:disulfide interchange protein (reduced) + Oxidized thioredoxin in the cytosol. DsbD reductase, encoded by trxA and dsbD.
- L-Methionine Sulfoxide + Reduced thioredoxin + 0.626208 prot_P0AGG4 + 0.938607 prot_P0A744 -> H2O + L-Methionine + Oxidized thioredoxin in the cytosol. L-methionine-S-oxide reductase (EC 1.8.4.14, 1.8.4.13), encoded by trxC and msrA.
- L-Methionine Sulfoxide + Reduced thioredoxin + 0.475322 prot_P0AA25 + 0.938607 prot_P0A744 -> H2O + L-Methionine + Oxidized thioredoxin in the cytosol. L-methionine-S-oxide reductase (EC 1.8.4.14, 1.8.4.13), encoded by trxA and msrA.
- L-Methionine Sulfoxide + Reduced thioredoxin + 0.626208 prot_P0AGG4 + 3.45616 prot_P20099 -> H2O + L-Methionine + Oxidized thioredoxin in the cytosol. L-methionine-S-oxide reductase (EC 1.8.4.14, 1.8.4.13), encoded by bisC and trxC.
- L-Methionine Sulfoxide + Reduced thioredoxin + 3.45616 prot_P20099 + 0.475322 prot_P0AA25 -> H2O + L-Methionine + Oxidized thioredoxin in the cytosol. L-methionine-S-oxide reductase (EC 1.8.4.14, 1.8.4.13), encoded by bisC and trxA.
- L-methionine-R-sulfoxide + Reduced thioredoxin + 0.622021 prot_P0A746 + 0.626208 prot_P0AGG4 -> H2O + L-Methionine + Oxidized thioredoxin in the cytosol. L-methionine-R-sulfoxide reductase (EC 1.8.4.14), encoded by trxC and msrB.
- L-methionine-R-sulfoxide + Reduced thioredoxin + 0.622021 prot_P0A746 + 0.475322 prot_P0AA25 -> H2O + L-Methionine + Oxidized thioredoxin in the cytosol. L-methionine-R-sulfoxide reductase (EC 1.8.4.14), encoded by trxA and msrB.
- L-methionine-R-sulfoxide + Reduced thioredoxin + 0.729549 prot_P76270 + 0.475322 prot_P0AA25 -> H2O + L-Methionine + Oxidized thioredoxin in the cytosol. L-methionine-R-sulfoxide reductase (EC 1.8.4.14), encoded by msrC and trxA.
- L-methionine-R-sulfoxide + Reduced thioredoxin + 0.729549 prot_P76270 + 0.626208 prot_P0AGG4 -> H2O + L-Methionine + Oxidized thioredoxin in the cytosol. L-methionine-R-sulfoxide reductase (EC 1.8.4.14), encoded by msrC and trxC.
- 3'-Phosphoadenylyl sulfate + Reduced thioredoxin + 0.141297 prot_P0AGG4 + 0.254126 prot_P17854 -> 2 H+ + Adenosine 3',5'-bisphosphate + Sulfite + Oxidized thioredoxin in the cytosol. Phosphoadenylyl-sulfate reductase (thioredoxin) (EC 1.8.4.8), encoded by trxC and cysH.
- 3'-Phosphoadenylyl sulfate + Reduced thioredoxin + 20.949 prot_P17854 + 8.8413 prot_P0AA25 -> 2 H+ + Adenosine 3',5'-bisphosphate + Sulfite + Oxidized thioredoxin in the cytosol. Phosphoadenylyl-sulfate reductase (thioredoxin) (EC 1.8.4.8), encoded by trxA and cysH.
- ADP + Reduced thioredoxin + 1.84701 prot_P00452 + 0.937059 prot_P69924 + 0.334948 prot_P0AGG4 -> DADP + H2O + Oxidized thioredoxin in the cytosol. Ribonucleoside-diphosphate reductase (ADP) (EC 1.17.4.1), encoded by trxC and nrdA and nrdB.
- ADP + Reduced thioredoxin + 1.84701 prot_P00452 + 0.937059 prot_P69924 + 0.254242 prot_P0AA25 -> DADP + H2O + Oxidized thioredoxin in the cytosol. Ribonucleoside-diphosphate reductase (ADP) (EC 1.17.4.1), encoded by trxA and nrdA and nrdB.
- GDP + Reduced thioredoxin + 1.84701 prot_P00452 + 0.937059 prot_P69924 + 0.254242 prot_P0AA25 -> DGDP + H2O + Oxidized thioredoxin in the cytosol. Ribonucleoside-diphosphate reductase (GDP) (EC 1.17.4.1), encoded by trxA and nrdA and nrdB.
- GDP + Reduced thioredoxin + 1.84701 prot_P00452 + 0.937059 prot_P69924 + 0.334948 prot_P0AGG4 -> DGDP + H2O + Oxidized thioredoxin in the cytosol. Ribonucleoside-diphosphate reductase (GDP) (EC 1.17.4.1), encoded by trxC and nrdA and nrdB.
- CDP + Reduced thioredoxin + 1.84701 prot_P00452 + 0.937059 prot_P69924 + 0.334948 prot_P0AGG4 -> DCDP + H2O + Oxidized thioredoxin in the cytosol. Ribonucleoside-diphosphate reductase (CDP) (EC 1.17.4.1), encoded by trxC and nrdA and nrdB.
- Reduced thioredoxin + UDP + 1.84701 prot_P00452 + 0.937059 prot_P69924 + 0.254242 prot_P0AA25 -> DUDP + H2O + Oxidized thioredoxin in the cytosol. Ribonucleoside-diphosphate reductase (UDP) (EC 1.17.4.1), encoded by trxA and nrdA and nrdB.
- Reduced thioredoxin + UDP + 1.84701 prot_P00452 + 0.937059 prot_P69924 + 0.334948 prot_P0AGG4 -> DUDP + H2O + Oxidized thioredoxin in the cytosol. Ribonucleoside-diphosphate reductase (UDP) (EC 1.17.4.1), encoded by nrdA and nrdB and trxC.
- Hydrogen peroxide + Reduced thioredoxin + 0.0938378 prot_P0AE52 + 0.0628299 prot_P0AA25 -> 2 H2O + Oxidized thioredoxin in the cytosol. Hydrogen peroxide reductase (thioredoxin) (EC 1.11.1.15, 1.11.1.16), encoded by trxA and bcp.
- Hydrogen peroxide + Reduced thioredoxin + 0.108929 prot_P06610 -> 2 H2O + Oxidized thioredoxin in the cytosol. Hydrogen peroxide reductase (thioredoxin) (EC 1.11.1.15, 1.11.1.16), encoded by btuE.
- Hydrogen peroxide + Reduced thioredoxin + 0.0938378 prot_P0AE52 + 0.0827746 prot_P0AGG4 -> 2 H2O + Oxidized thioredoxin in the cytosol. Hydrogen peroxide reductase (thioredoxin) (EC 1.11.1.15, 1.11.1.16), encoded by trxC and bcp.
- CTP + H2O + 0.270106 prot_P77788 -> CMP + H+ + Diphosphate in the cytosol. Nucleoside triphosphate pyrophosphorylase (ctp) (EC 3.6.1.8, 3.6.1.9, 3.6.1.65), encoded by nudG.
- CTP + H2O + 0.327433 prot_P0AEY3 -> CMP + H+ + Diphosphate in the cytosol. Nucleoside triphosphate pyrophosphorylase (ctp) (EC 3.6.1.8, 3.6.1.9, 3.6.1.65), encoded by mazG.
- ATP + DTDP + 0.00314229 prot_P69441 -> ADP + DTTP in the cytosol. Nucleoside-diphosphate kinase (ATP:dTDP) (EC 2.7.4.6), encoded by adk.
- DTTP + D-Glucose 1-phosphate + H+ + 0.294572 prot_P37744 -> DTDPglucose + Diphosphate in the cytosol. Glucose-1-phosphate thymidylyltransferase (EC 2.7.7.24), encoded by rfbA.
- DTDPglucose + 2.25363 prot_P27830 -> DTDP-4-dehydro-6-deoxy-D-glucose + H2O in the cytosol. DTDPglucose 4,6-dehydratase (EC 4.2.1.46), encoded by rffG.
- DTDPglucose + 2.29921 prot_P37759 -> DTDP-4-dehydro-6-deoxy-D-glucose + H2O in the cytosol. DTDPglucose 4,6-dehydratase (EC 4.2.1.46), encoded by rfbB.
- DTTP + D-Glucose 1-phosphate + H+ + 0.294933 prot_P61887 -> DTDPglucose + Diphosphate in the cytosol. Glucose-1-phosphate thymidylyltransferase (EC 2.7.7.24), encoded by rffH.
- ADP + DTTP + 0.00314229 prot_P69441 -> ATP + DTDP in the cytosol. Nucleoside-diphosphate kinase (ATP:dTDP) (reversible) (EC 2.7.4.6), encoded by adk.
- ATP + DTDP + 0.00206009 prot_P0A763 -> ADP + DTTP in the cytosol. Nucleoside-diphosphate kinase (ATP:dTDP) (EC 2.7.4.6), encoded by ndk.
- ADP + DTTP + 0.00206009 prot_P0A763 -> ATP + DTDP in the cytosol. Nucleoside-diphosphate kinase (ATP:dTDP) (reversible) (EC 2.7.4.6), encoded by ndk.
- DTTP + H2O + 0.19646 prot_P0AEY3 -> DTMP + H+ + Diphosphate in the cytosol. Nucleoside triphosphate pyrophosphorylase (dttp) (EC 3.6.1.19, 3.6.1.9), encoded by mazG.
- DTMP + H2O + 0.00987084 prot_P0A840 -> Phosphate + Thymidine in the cytosol. 5'-nucleotidase (dTMP) (EC 3.1.3.35, 3.1.3.89, 3.1.3.5), encoded by umpG.
- DTMP + H2O + 0.231186 prot_P0A8Y1 -> Phosphate + Thymidine in the cytosol. 5'-nucleotidase (dTMP) (EC 3.1.3.35, 3.1.3.89, 3.1.3.5), encoded by yjjG.
- DTMP + H2O + 39.4236 prot_P76491 -> Phosphate + Thymidine in the cytosol. 5'-nucleotidase (dTMP) (EC 3.1.3.35, 3.1.3.89, 3.1.3.5), encoded by yfbR.
- DTMP + H2O + 0.00743248 prot_P76514 -> Phosphate + Thymidine in the cytosol. 5'-nucleotidase (dTMP) (EC 3.1.3.35, 3.1.3.89, 3.1.3.5), encoded by yfdR.
- DTTP + H2O + 0.105756 prot_P52006 -> DTMP + H+ + Diphosphate in the cytosol. Nucleoside triphosphate pyrophosphorylase (dttp) (EC 3.6.1.19, 3.6.1.9), encoded by nudI.
- DTTP + H2O + 0.138986 prot_P25536 -> DTMP + H+ + Diphosphate in the cytosol. Nucleoside triphosphate pyrophosphorylase (dttp) (EC 3.6.1.19, 3.6.1.9), encoded by yhdE.
- prot_pool -> prot_P23871 in the cytosol. usage_prot_P23871, no gene assigned.
- Fe2+ + Protoporphyrin + 33.2259 prot_P23871 -> 2 H+ + Protoheme in the cytosol. Ferrochelatase (EC 4.99.1.1), encoded by hemH.
- prot_pool -> prot_P0AEW6 in the cytosol. usage_prot_P0AEW6, no gene assigned.
- prot_pool -> prot_P07024 in the cytosol. usage_prot_P07024, no gene assigned.
- prot_pool -> prot_Q59385 in the cytosol. usage_prot_Q59385, no gene assigned.
- prot_pool -> prot_P77454 in the cytosol. usage_prot_P77454, no gene assigned.
- L-Glutamine + H2O + 0.104593 prot_P77454 -> L-Glutamate + Ammonium in the cytosol. Glutaminase (EC 6.3.5.2, 4.3.3.6, 6.3.5.5, 1.4.7.1, 6.3.5.4, 3.5.1.2, 6.3.4.2, 1.4.1.13, 3.5.1.38), encoded by glsA.
- prot_pool -> prot_P0AFP4 in the cytosol. usage_prot_P0AFP4, no gene assigned.
- prot_pool -> prot_P0ADA1 in the cytosol. usage_prot_P0ADA1, no gene assigned.
- prot_pool -> prot_P77731 in the cytosol. usage_prot_P77731, no gene assigned.
- prot_pool -> prot_P0AEP7 in the cytosol. usage_prot_P0AEP7, no gene assigned.
- prot_pool -> prot_P30147 in the cytosol. usage_prot_P30147, no gene assigned.
- prot_pool -> prot_P77161 in the cytosol. usage_prot_P77161, no gene assigned.
- 2-Hydroxy-3-oxopropanoate + H+ + Nicotinamide adenine dinucleotide - reduced + 0.0352092 prot_P77161 -> (R)-Glycerate + Nicotinamide adenine dinucleotide in the cytosol. Tartronate semialdehyde reductase (EC 1.1.1.60), encoded by glxR.
- (R)-Glycerate + Nicotinamide adenine dinucleotide + 0.0352092 prot_P77161 -> 2-Hydroxy-3-oxopropanoate + H+ + Nicotinamide adenine dinucleotide - reduced in the cytosol. Tartronate semialdehyde reductase (reversible) (EC 1.1.1.60), encoded by glxR.
- 2-Hydroxy-3-oxopropanoate + H+ + Nicotinamide adenine dinucleotide - reduced + 0.0347817 prot_P0ABQ2 -> (R)-Glycerate + Nicotinamide adenine dinucleotide in the cytosol. Tartronate semialdehyde reductase (EC 1.1.1.60), encoded by garR.
- (R)-Glycerate + Nicotinamide adenine dinucleotide + 0.0347817 prot_P0ABQ2 -> 2-Hydroxy-3-oxopropanoate + H+ + Nicotinamide adenine dinucleotide - reduced in the cytosol. Tartronate semialdehyde reductase (reversible) (EC 1.1.1.60), encoded by garR.
- prot_pool -> prot_P75712 in the cytosol. usage_prot_P75712, no gene assigned.
- prot_pool -> prot_P77671 in the cytosol. usage_prot_P77671, no gene assigned.
- prot_pool -> prot_P77364 in the cytosol. usage_prot_P77364, no gene assigned.
- prot_pool -> prot_P75713 in the cytosol. usage_prot_P75713, no gene assigned.
- prot_pool -> prot_P77425 in the cytosol. usage_prot_P77425, no gene assigned.
- prot_pool -> prot_P77555 in the cytosol. usage_prot_P77555, no gene assigned.
- prot_pool -> prot_P37306 in the cytosol. usage_prot_P37306, no gene assigned.
- prot_pool -> prot_P09029 in the cytosol. usage_prot_P09029, no gene assigned.
- prot_pool -> prot_P0AG18 in the cytosol. usage_prot_P0AG18, no gene assigned.
- prot_pool -> prot_P43341 in the cytosol. usage_prot_P43341, no gene assigned.
- prot_pool -> prot_P24186 in the cytosol. usage_prot_P24186, no gene assigned.
- prot_pool -> prot_P23895 in the cytosol. usage_prot_P23895, no gene assigned.
- prot_pool -> prot_P77211 in the cytosol. usage_prot_P77211, no gene assigned.
- prot_pool -> prot_P77214 in the cytosol. usage_prot_P77214, no gene assigned.
- prot_pool -> prot_P77239 in the cytosol. usage_prot_P77239, no gene assigned.
- prot_pool -> prot_P38054 in the cytosol. usage_prot_P38054, no gene assigned.
- prot_pool -> prot_P24207 in the cytosol. usage_prot_P24207, no gene assigned.
- prot_pool -> prot_P0AAT4 in the cytosol. usage_prot_P0AAT4, no gene assigned.
- prot_pool -> prot_P38489 in the cytosol. usage_prot_P38489, no gene assigned.
- prot_pool -> prot_P19925 in the cytosol. usage_prot_P19925, no gene assigned.
- prot_pool -> prot_P05825 in the cytosol. usage_prot_P05825, no gene assigned.
- prot_pool -> prot_P13039 in the cytosol. usage_prot_P13039, no gene assigned.
- prot_pool -> prot_P11454 in the cytosol. usage_prot_P11454, no gene assigned.
- prot_pool -> prot_P23878 in the cytosol. usage_prot_P23878, no gene assigned.
- prot_pool -> prot_P23877 in the cytosol. usage_prot_P23877, no gene assigned.
- prot_pool -> prot_P23876 in the cytosol. usage_prot_P23876, no gene assigned.
- prot_pool -> prot_P24077 in the cytosol. usage_prot_P24077, no gene assigned.
- prot_pool -> prot_P0AEL6 in the cytosol. usage_prot_P0AEL6, no gene assigned.
- prot_pool -> prot_P0AEJ2 in the cytosol. usage_prot_P0AEJ2, no gene assigned.
- prot_pool -> prot_P10378 in the cytosol. usage_prot_P10378, no gene assigned.
- prot_pool -> prot_P0ADI4 in the cytosol. usage_prot_P0ADI4, no gene assigned.
- prot_pool -> prot_P15047 in the cytosol. usage_prot_P15047, no gene assigned.
- prot_pool -> prot_P0A8Y8 in the cytosol. usage_prot_P0A8Y8, no gene assigned.
- prot_pool -> prot_P77202 in the cytosol. usage_prot_P77202, no gene assigned.
- prot_pool -> prot_P0AE08 in the cytosol. usage_prot_P0AE08, no gene assigned.
- Hydrogen peroxide + H+ + Nicotinamide adenine dinucleotide - reduced + 0.69231 prot_P0AE08 + 0.374663 prot_P35340 -> 2 H2O + Nicotinamide adenine dinucleotide in the cytosol. NADH peroxidase (EC 1.11.1.1), encoded by ahpF and ahpC.
- prot_pool -> prot_P35340 in the cytosol. usage_prot_P35340, no gene assigned.
- prot_pool -> prot_P0AE74 in the cytosol. usage_prot_P0AE74, no gene assigned.
- prot_pool -> prot_P77231 in the cytosol. usage_prot_P77231, no gene assigned.
- prot_pool -> prot_P0A6G5 in the cytosol. usage_prot_P0A6G5, no gene assigned.
- prot_pool -> prot_P75726 in the cytosol. usage_prot_P75726, no gene assigned.
- prot_pool -> prot_P0A9I1 in the cytosol. usage_prot_P0A9I1, no gene assigned.
- prot_pool -> prot_P69330 in the cytosol. usage_prot_P69330, no gene assigned.
- prot_pool -> prot_P0ABP3 in the cytosol. usage_prot_P0ABP3, no gene assigned.
- prot_pool -> prot_P37001 in the cytosol. usage_prot_P37001, no gene assigned.
- prot_pool -> prot_P37002 in the cytosol. usage_prot_P37002, no gene assigned.
- prot_pool -> prot_P60716 in the cytosol. usage_prot_P60716, no gene assigned.
- prot_pool -> prot_P60720 in the cytosol. usage_prot_P60720, no gene assigned.
- prot_pool -> prot_P0AEB2 in the cytosol. usage_prot_P0AEB2, no gene assigned.
- prot_pool -> prot_P0AD65 in the cytosol. usage_prot_P0AD65, no gene assigned.
- prot_pool -> prot_P52086 in the cytosol. usage_prot_P52086, no gene assigned.
- prot_pool -> prot_P0A752 in the cytosol. usage_prot_P0A752, no gene assigned.
- ATP + H+ + NMN + 0.126407 prot_P0A752 -> Nicotinamide adenine dinucleotide + Diphosphate in the cytosol. Nicotinamide-nucleotide adenylyltransferase (EC 2.7.7.18, 2.7.7.1), encoded by nadD.
- prot_pool -> prot_P0ADC1 in the cytosol. usage_prot_P0ADC1, no gene assigned.
- prot_pool -> prot_P77319 in the cytosol. usage_prot_P77319, no gene assigned.
- ATP + H2O + 44.6279 prot_P77319 -> ADP + H+ + Phosphate in the cytosol. Nucleoside-triphosphatase (ATP) (EC 3.6.1.5, 3.6.3.34, 3.6.3.20, 3.6.3.53, 3.6.3.8, 3.6.3.32, 3.6.4.12, 3.6.3.48, 3.6.3.40, 3.6.3.9, 3.6.3.23, 3.6.3.22, 3.6.3.54, 3.6.3.1, 3.6.1.8, 3.6.3.29, 3.6.3.17, 3.6.3.50, 3.6.3.39, 3.6.3.19, 3.6.3.4, 3.6.3.35, 3.6.3.16, 3.6.4.4, 3.6.3.37, 3.6.4.8, 3.6.3.31, 3.6.3.6, 3.6.4.5, 3.6.3.52, 3.6.3.2, 3.6.3.14, 3.6.3.51, 3.6.3.25, 3.6.3.38, 3.6.3.33, 3.6.3.43, 3.6.4.10, 3.6.4.13, 3.6.3.3, 3.6.3.10, 3.6.3.24, 3.6.3.44, 3.6.3.15, 3.6.3.5, 3.6.1.3, 3.6.1.15, 3.6.4.2, 3.6.4.3, 3.6.3.42, 3.6.3.11, 3.6.3.28, 3.6.3.30, 3.6.4.1, 3.6.4.11, 3.6.3.47, 3.6.4.6, 3.6.3.36, 3.6.3.21, 3.6.3.12, 3.6.3.18, 3.6.3.26, 3.6.3.27, 3.6.3.7, 3.6.4.9, 3.6.4.7, 3.6.3.46, 3.6.3.41, 3.6.3.49), encoded by hscC.
- prot_pool -> prot_P41409 in the cytosol. usage_prot_P41409, no gene assigned.
- Cytidine + H2O + 0.809938 prot_P41409 -> Cytosine + D-Ribose in the cytosol. Cytidine hydrolase (EC 3.2.2.3, 3.2.2.8), encoded by rihA.
- prot_pool -> prot_P0AAG3 in the cytosol. usage_prot_P0AAG3, no gene assigned.
- prot_pool -> prot_P0AER5 in the cytosol. usage_prot_P0AER5, no gene assigned.
- prot_pool -> prot_P0AER3 in the cytosol. usage_prot_P0AER3, no gene assigned.
- prot_pool -> prot_P37902 in the cytosol. usage_prot_P37902, no gene assigned.
- prot_pool -> prot_P23930 in the cytosol. usage_prot_P23930, no gene assigned.
- prot_pool -> prot_P75728 in the cytosol. usage_prot_P75728, no gene assigned.
- prot_pool -> prot_P22106 in the cytosol. usage_prot_P22106, no gene assigned.
- prot_pool -> prot_P0AF24 in the cytosol. usage_prot_P0AF24, no gene assigned.
- Glycerol 3-phosphate + H2O + 0.047158 prot_P0AF24 -> Glycerol + Phosphate in the cytosol. Glycerol-3-phosphatase (EC 3.1.3.2, 3.1.3.21), encoded by umpH.
- Glycerol + Nicotinamide adenine dinucleotide + 0.356079 prot_P39451 -> D-Glyceraldehyde + H+ + Nicotinamide adenine dinucleotide - reduced in the cytosol. Alcohol dehydrogenase (glycerol) (reversible) (EC 1.1.1.72, 1.1.1.21), encoded by adhP.
- D-Glyceraldehyde + H+ + Nicotinamide adenine dinucleotide - reduced + 17.8687 prot_P39451 -> Glycerol + Nicotinamide adenine dinucleotide in the cytosol. Alcohol dehydrogenase (glycerol) (EC 1.1.1.72, 1.1.1.21), encoded by adhP.
- Glycerol + Nicotinamide adenine dinucleotide + 0.967462 prot_P0A9Q7 -> D-Glyceraldehyde + H+ + Nicotinamide adenine dinucleotide - reduced in the cytosol. Alcohol dehydrogenase (glycerol) (reversible) (EC 1.1.1.72, 1.1.1.21), encoded by adhE.
- D-Glyceraldehyde + H+ + Nicotinamide adenine dinucleotide - reduced + 48.549 prot_P0A9Q7 -> Glycerol + Nicotinamide adenine dinucleotide in the cytosol. Alcohol dehydrogenase (glycerol) (EC 1.1.1.72, 1.1.1.21), encoded by adhE.
- CMP + H2O + 0.00996734 prot_P0AF24 -> Cytidine + Phosphate in the cytosol. 5'-nucleotidase (CMP) (EC 3.1.3.5, 3.1.3.91), encoded by umpH.
- Cytidine + H2O + 0.808142 prot_P33022 -> Cytosine + D-Ribose in the cytosol. Cytidine hydrolase (EC 3.2.2.3, 3.2.2.8), encoded by rihB.
- AMP + H2O + 0.00996734 prot_P0AF24 -> Adenosine + Phosphate in the cytosol. 5'-nucleotidase (AMP) (EC 3.1.3.5), encoded by umpH.
- prot_pool -> prot_P0AF18 in the cytosol. usage_prot_P0AF18, no gene assigned.
- prot_pool -> prot_P0A759 in the cytosol. usage_prot_P0A759, no gene assigned.
- prot_pool -> prot_P09323 in the cytosol. usage_prot_P09323, no gene assigned.
- prot_pool -> prot_P61949 in the cytosol. usage_prot_P61949, no gene assigned.
- prot_pool -> prot_P36938 in the cytosol. usage_prot_P36938, no gene assigned.
- D-Glucose 1-phosphate + 5.68821 prot_P36938 -> D-Glucose 6-phosphate in the cytosol. Phosphoglucomutase (EC 5.4.2.2, 5.4.2.8, 5.4.2.5), encoded by pgm.